One subsystem of AGORA2 Campylobacter jejuni subsp jejuni IA3902, a genome-scale metabolic model of Campylobacter jejuni subsp jejuni IA3902, version 2.01: 8 reactions and 8 genes.

1. Ferrochelatase, Cytosol
   Fe2+ + Protoporphyrin → 2 H+ + Protoheme  (cytosol)
   Genes: CJSA_RS02525

2. glutamate-1-semialdehyde aminotransferase, EC 5.4.3.8
   L-Glutamate 1-semialdehyde ⇌ 5-Amino-4-oxopentanoate  (cytosol)
   Genes: CJSA_RS04235

3. Porphobilinogen Synthase, EC 4.2.1.24
   2 5-Amino-4-oxopentanoate → 2 H2O + H+ + Porphobilinogen  (cytosol)
   Genes: CJSA_RS04950

4. Hydroxymethylbilane Synthase, EC 2.5.1.61, 4.3.1.8
   H2O + 4 Porphobilinogen → Hydroxymethylbilane + 4 Ammonium  (cytosol)
   Genes: CJSA_RS02720

5. Uroporphyrinogen-Iii Synthase, EC 4.2.1.75
   Hydroxymethylbilane → H2O + Uroporphyrinogen III  (cytosol)
   Genes: WP_002864257.1 or CJSA_RS05375

6. Uroporphyrinogen Decarboxylase (Uroporphyrinogen Iii), EC 4.1.1.37
   4 H+ + Uroporphyrinogen III → 4 CO2 + Coproporphyrinogen III  (cytosol)
   Genes: CJSA_RS06180

7. Coproporphyrinogen Oxidase (O2 Required), EC 1.3.3.3
   Coproporphyrinogen III + 2 H+ + O2 → 2 CO2 + 2 H2O + Protoporphyrinogen IX  (cytosol)
   Genes: CJSA_RS02910

8. uroporphyrinogen decarboxylase (uroporphyrinogen I), EC 4.1.1.37
   UroporphyrinogenI + 4 H+ → 4 CO2 + Coproporphyrinogen I  (cytosol)
   Genes: CJSA_RS06180

Genes: CJSA_RS02910, CJSA_RS02525, CJSA_RS04235, CJSA_RS02720, CJSA_RS04950, WP_002864257.1, CJSA_RS05375, CJSA_RS06180

Subsystem: Heme synthesis